Path2Models BMID000000141259: Butanoate metabolism
Organism: Alicycliphilus denitrificans (strain DSM 14773 / CIP 107495 / K601)
34 reactions and 131 genes.
The model assigns no subsystems; reactions are grouped by the KEGG pathway of their KEGG reaction, so a group may be only a fragment of its pathway. Arrows are two-way because the pipeline did not curate directions.

1. (R)-3-((R)-3-Hydroxybutanoyloxy)-butanoate hydroxybutanoylhydrolase (MNXR6261_i), EC 3.1.1.22
   H2O + (R)-3-[(R)-3-hydroxybutanoyloxy]butanoate <-> H(+) + 2 (R)-3-hydroxybutanoate  (intracellular)
   Genes: Alide2_2115 or MetaCyc_GHU6_2140_MONOMER

2. (R)-3-Hydroxybutanoate:NAD+ oxidoreductase (MNXR943_i), EC 1.1.1.30
   (R)-3-hydroxybutanoate + NAD(+) <-> H(+) + NADH(2-) + acetoacetate  (intracellular)
   Genes: Alide2_1148 or Alide2_3616 or MetaCyc_GHU6_1159_MONOMER or MetaCyc_GHU6_3662_MONOMER

3. (S)-3-hydroxy-3-methylglutaryl-CoA acetoacetate-lyase (acetyl-CoA-forming) (MNXR2984_i), EC 4.1.3.4
   acetoacetate + acetyl-CoA(4-) <-> (3S)-3-hydroxy-3-methylglutaryl-CoA(5-)  (intracellular)
   Genes: Alide2_1630 or Alide2_1680 or Alide2_2477 or Alide2_3606 or Alide2_4141 or MetaCyc_GHU6_1651_MONOMER or MetaCyc_GHU6_1702_MONOMER or MetaCyc_GHU6_2508_MONOMER or MetaCyc_GHU6_3651_MONOMER or MetaCyc_GHU6_4193_MONOMER

4. succinyl-CoA:acetoacetate CoA-transferase (MNXR3946_i), EC 2.8.3.5
   acetoacetate + succinyl-CoA(5-) <-> acetoacetyl-CoA(4-) + succinate(2-)  (intracellular)
   Genes: Alide2_2605 or Alide2_2606

5. (S)-3-Hydroxybutanoyl-CoA:NAD+ oxidoreductase (MNXR2899_i), EC 1.1.1.157, 1.1.1.211, 1.1.1.35
   H(+) + NADH(2-) + acetoacetyl-CoA(4-) <-> (S)-3-hydroxybutanoyl-CoA(4-) + NAD(+)  (intracellular)
   Genes: Alide2_0637 or Alide2_1157 or Alide2_3246 or Alide2_4116 or Alide2_0525 or Alide2_3112

6. (S)-3-Hydroxybutanoyl-CoA hydro-lyase (MNXR1863_i), EC 4.2.1.-, 4.2.1.116, 4.2.1.17, 4.2.1.55
   H2O + crotonoyl-CoA(4-) <-> (S)-3-hydroxybutanoyl-CoA(4-)  (intracellular)
   Genes: Alide2_0032 or Alide2_1536 or Alide2_1673 or Alide2_2515 or MetaCyc_GHU6_11_MONOMER or MetaCyc_GHU6_32_MONOMER or MetaCyc_GHU6_85_MONOMER or MetaCyc_GHU6_155_MONOMER or MetaCyc_GHU6_180_MONOMER or MetaCyc_GHU6_645_MONOMER or MetaCyc_GHU6_1124_MONOMER or MetaCyc_GHU6_1162_MONOMER or MetaCyc_GHU6_1169_MONOMER or MetaCyc_GHU6_1174_MONOMER or MetaCyc_GHU6_1491_MONOMER or MetaCyc_GHU6_1516_MONOMER or MetaCyc_GHU6_1556_MONOMER or MetaCyc_GHU6_1647_MONOMER or MetaCyc_GHU6_1654_MONOMER or MetaCyc_GHU6_1695_MONOMER or MetaCyc_GHU6_1865_MONOMER or MetaCyc_GHU6_1877_MONOMER or MetaCyc_GHU6_1890_MONOMER or MetaCyc_GHU6_1891_MONOMER or MetaCyc_GHU6_2546_MONOMER or MetaCyc_GHU6_2587_MONOMER or MetaCyc_GHU6_3148_MONOMER or MetaCyc_GHU6_3675_MONOMER or MetaCyc_GHU6_3965_MONOMER or MetaCyc_GHU6_4164_MONOMER or MetaCyc_GHU6_4197_MONOMER or MetaCyc_GHU6_4317_MONOMER or MetaCyc_GHU6_4564_MONOMER

7. (S)-3-Hydroxybutanoyl-CoA:NADP+ oxidoreductase (MNXR5688_i), EC 1.1.1.157, 1.1.1.35
   H(+) + acetoacetyl-CoA(4-) + NADPH <-> (S)-3-hydroxybutanoyl-CoA(4-) + NADP(+)  (intracellular)
   Genes: Alide2_0525 or Alide2_3112 or Alide2_0637 or Alide2_1157 or Alide2_3246 or Alide2_4116

8. (S)-3-Hydroxybutanoyl-CoA 3-epimerase (MNXR6494_i), EC 5.1.2.3
   (R)-3-hydroxybutanoyl-CoA(4-) <-> (S)-3-hydroxybutanoyl-CoA(4-)  (intracellular)
   Genes: MetaCyc_GHU6_1168_MONOMER or MetaCyc_GHU6_3283_MONOMER or MetaCyc_GHU6_4168_MONOMER or MetaCyc_GHU6_4392_MONOMER

9. Succinate-semialdehyde:NADP+ oxidoreductase (MNXR4910_i), EC 1.2.1.16, 1.2.1.79
   2 H(+) + succinate(2-) + NADPH <-> 4-oxobutanoate + H2O + NADP(+)  (intracellular)
   Genes: Alide2_1705 or Alide2_3777

10. (R)-3-Hydroxybutanoyl-CoA:NADP+ oxidoreductase (MNXR11014_i), EC 1.1.1.36
   H(+) + acetoacetyl-CoA(4-) + NADPH <-> (R)-3-hydroxybutanoyl-CoA(4-) + NADP(+)  (intracellular)
   Genes: Alide2_1719 or Alide2_2457

11. (3R)-3-Hydroxybutanoyl-CoA hydro-lyase (MNXR154_i), EC 1.1.1.36, 4.2.1.55
   H2O + crotonoyl-CoA(4-) <-> (R)-3-hydroxybutanoyl-CoA(4-)  (intracellular)
   Genes: Alide2_2515

12. R04254 (MNXR36007_i), EC 2.3.1.-
   CoA + poly(3-hydroxybutyrate) <-> (R)-3-hydroxybutanoyl-CoA(4-)  (intracellular)
   Genes: Alide2_1721 or Alide2_2455 or Alide2_4414

13. R03545 (MNXR5472_i), EC 1.1.1.-
   H(+) + butanal + NADPH <-> butan-1-ol + NADP(+)  (intracellular)

14. R03544 (MNXR15352_i), EC 1.1.1.-
   H(+) + NADH(2-) + butanal <-> butan-1-ol + NAD(+)  (intracellular)

15. Succinate-semialdehyde:NAD+ oxidoreductase (MNXR4909_i), EC 1.2.1.16, 1.2.1.24
   2 H(+) + NADH(2-) + succinate(2-) <-> 4-oxobutanoate + H2O + NAD(+)  (intracellular)
   Genes: Alide2_1705 or Alide2_3777 or MetaCyc_GHU6_1727_MONOMER

16. Butanoyl-CoA:(acceptor) 2,3-oxidoreductase (MNXR410_i), EC 1.3.1.44, 1.3.8.1, 1.3.99.2
   H(+) + NADH(2-) + crotonoyl-CoA(4-) <-> butanoyl-CoA + NAD(+)  (intracellular)
   Genes: Alide2_3241 or Alide2_4334 or Alide2_0110 or Alide2_0129 or Alide2_0151 or Alide2_0177 or Alide2_0312 or Alide2_1465 or Alide2_1517 or Alide2_1546 or Alide2_1669 or Alide2_1833 or Alide2_3116 or Alide2_4053

17. Butanoyl-CoA:oxygen 2-oxidoreductase (MNXR54960_i), EC 1.3.3.6, 1.3.8.1, 1.3.8.7, 1.3.99.-, 1.3.99.2, 1.3.99.3
   H(+) + crotonoyl-CoA(4-) + FADH2 <-> H(+) + butanoyl-CoA + FAD  (intracellular)
   Genes: Alide2_3241 or Alide2_4334 or Alide2_0110 or Alide2_0129 or Alide2_0151 or Alide2_0177 or Alide2_0312 or Alide2_1465 or Alide2_1517 or Alide2_1546 or Alide2_1669 or Alide2_1833 or Alide2_3116 or Alide2_4053

18. butanal:NAD+ oxidoreductase (CoA-acylating) (MNXR5687_i), EC 1.2.1.10, 1.2.1.57
   H(+) + NADH(2-) + butanoyl-CoA <-> butanal + CoA + NAD(+)  (intracellular)
   Genes: Alide2_0283

19. butanal:NADP+ oxidoreductase (CoA-acylating) (MNXR6304_i), EC 1.2.1.10, 1.2.1.57
   H(+) + butanoyl-CoA + NADPH <-> butanal + CoA + NADP(+)  (intracellular)

20. (R)-Malate:NAD+ oxidoreductase (decarboxylating) (MNXR3382_i), EC 1.1.1.83
   (R)-malate(2-) + NAD(+) <-> NADH(2-) + CO(2) + pyruvate  (intracellular)
   Genes: Alide2_1344 or Alide2_1710

21. pyruvate:pyruvate acetaldehydetransferase (decarboxylating) (MNXR392_i), EC 2.2.1.6, 4.1.3.18
   H(+) + 2 pyruvate <-> CO(2) + 2-acetyllactate  (intracellular)
   Genes: Alide2_1021 or Alide2_3047 or Alide2_3130 or Alide2_3131 or MetaCyc_GHU6_3165_MONOMER or MetaCyc_GHU6_1029_MONOMER or MetaCyc_GHU6_3081_MONOMER or MetaCyc_GHU6_3166_MONOMER

22. pyruvate:ferredoxin 2-oxidoreductase (CoA-acetylating) (MNXR56605_i), EC 1.2.7.-, 1.2.7.1
   H(+) + CO(2) + reduced ferredoxin + acetyl-CoA(4-) <-> CoA + oxidized ferredoxin + pyruvate  (intracellular)
   Genes: Alide2_0596 or Alide2_2293 or Alide2_2415 or Alide2_2416 or Alide2_2417 or Alide2_2534 or Alide2_2535 or Alide2_3024 or MetaCyc_GHU6_2651_MONOMER or MetaCyc_GHU6_4636_MONOMER

23. Acetyl-CoA:formate C-acetyltransferase (MNXR4175_i), EC 1.97.1.4, 2.3.1.54
   CoA + pyruvate <-> acetyl-CoA(4-) + formate  (intracellular)
   Genes: Alide2_0596 or Alide2_2293 or Alide2_2415 or Alide2_2416 or Alide2_2417 or Alide2_2534 or Alide2_2535 or Alide2_3024

24. Acetyl-CoA:acetyl-CoA C-acetyltransferase (MNXR341_i), EC 2.3.1.16, 2.3.1.9
   CoA + acetoacetyl-CoA(4-) <-> 2 acetyl-CoA(4-)  (intracellular)
   Genes: Alide2_0131 or Alide2_0157 or Alide2_1166 or Alide2_1511 or Alide2_1672 or Alide2_1838 or Alide2_2374 or Alide2_2456 or Alide2_2952 or Alide2_3219 or Alide2_3245 or Alide2_4115 or Alide2_4176 or Alide2_4259 or Alide2_4336

25. acetyl-CoA: 4-hydroxybutanoate CoA transferase (MNXR16028_i), EC 2.8.3.-
   acetyl-CoA(4-) + 4-hydroxybutyrate <-> 4-hydroxybutyryl-CoA(4-) + acetate  (intracellular)
   Genes: MetaCyc_GHU6_1882_MONOMER

26. Butanoyl-CoA:acetate CoA-transferase (MNXR980_i), EC 2.8.3.8
   acetyl-CoA(4-) + butyrate <-> butanoyl-CoA + acetate  (intracellular)
   Genes: MetaCyc_GHU6_2636_MONOMER

27. butanoyl-CoA:phosphate butanoyltransferase (MNXR5821_i), EC 2.3.1.19
   CoA + butanoyl phosphate(2-) <-> butanoyl-CoA + phosphate  (intracellular)
   Genes: MetaCyc_GHU6_4477_MONOMER

28. Glutaconyl-1-CoA carboxy-lyase (MNXR8533_i), EC 1.3.8.6, 4.1.1.70
   H(+) + trans-glutaconyl-CoA <-> CO(2) + crotonoyl-CoA(4-)  (intracellular)
   Genes: MetaCyc_GHU6_3542_MONOMER

29. 4-aminobutanoate:2-oxoglutarate aminotransferase (MNXR30569_i), EC 2.6.1.19
   4-oxobutanoate + L-glutamate <-> 4-aminobutanoate + 2-oxoglutarate  (intracellular)
   Genes: MetaCyc_GHU6_3585_MONOMER

30. Acetoacetate:CoA ligase (AMP-forming) (MNXR302_i), EC 6.2.1.16
   diphosphate(3-) + acetoacetyl-CoA(4-) + AMP <-> CoA + acetoacetate + ATP  (intracellular)
   Genes: Alide2_0080

31. Succinate:ubiquinone oxidoreductase (MNXR35686_i), EC 1.3.5.1
   succinate(2-) + Ubiquinone <-> Ubiquinol + fumarate(2-)  (intracellular)
   Genes: Alide2_2211 or Alide2_2212 or Alide2_2213 or Alide2_2214

32. Maleate cis-trans-isomerase (MNXR3385_i), EC 5.2.1.1
   fumarate(2-) <-> maleate(2-)  (intracellular)
   Genes: Alide2_2612

33. R05118 (MNXR36153_i), EC 3.1.1.75
   (R)-3-[(R)-3-hydroxybutanoyloxy]butanoate + Poly[(R)-3-hydroxybutanoate]x <-> H2O + poly(3-hydroxybutyrate)  (intracellular)
   Genes: Alide2_2469

34. ATP:butanoate 1-phosphotransferase (MNXR6040_i), EC 2.7.2.7
   ATP + butyrate <-> butanoyl phosphate(2-) + ADP  (intracellular)

Genes: Alide2_3241, Alide2_4334, Alide2_0110, Alide2_0129, Alide2_0151, Alide2_0177, Alide2_0312, Alide2_1465, Alide2_1517, Alide2_1546, Alide2_1669, Alide2_1833, Alide2_3116, Alide2_4053, Alide2_0637, Alide2_1157, Alide2_3246, Alide2_4116, Alide2_0525, Alide2_3112, Alide2_0032, Alide2_1536, Alide2_1673, Alide2_2515, MetaCyc_GHU6_11_MONOMER, MetaCyc_GHU6_32_MONOMER, MetaCyc_GHU6_85_MONOMER, MetaCyc_GHU6_155_MONOMER, MetaCyc_GHU6_180_MONOMER, MetaCyc_GHU6_645_MONOMER, MetaCyc_GHU6_1124_MONOMER, MetaCyc_GHU6_1162_MONOMER, MetaCyc_GHU6_1169_MONOMER, MetaCyc_GHU6_1174_MONOMER, MetaCyc_GHU6_1491_MONOMER, MetaCyc_GHU6_1516_MONOMER, MetaCyc_GHU6_1556_MONOMER, MetaCyc_GHU6_1647_MONOMER, MetaCyc_GHU6_1654_MONOMER, MetaCyc_GHU6_1695_MONOMER, MetaCyc_GHU6_1865_MONOMER, MetaCyc_GHU6_1877_MONOMER, MetaCyc_GHU6_1890_MONOMER, MetaCyc_GHU6_1891_MONOMER, MetaCyc_GHU6_2546_MONOMER, MetaCyc_GHU6_2587_MONOMER, MetaCyc_GHU6_3148_MONOMER, MetaCyc_GHU6_3675_MONOMER, MetaCyc_GHU6_3965_MONOMER, MetaCyc_GHU6_4164_MONOMER, MetaCyc_GHU6_4197_MONOMER, MetaCyc_GHU6_4317_MONOMER, MetaCyc_GHU6_4564_MONOMER, Alide2_0131, Alide2_0157, Alide2_1166, Alide2_1511, Alide2_1672, Alide2_1838, Alide2_2374, Alide2_2456, Alide2_2952, Alide2_3219, Alide2_3245, Alide2_4115, Alide2_4176, Alide2_4259, Alide2_4336, Alide2_1630, Alide2_1680, Alide2_2477, Alide2_3606, Alide2_4141, MetaCyc_GHU6_1651_MONOMER, MetaCyc_GHU6_1702_MONOMER, MetaCyc_GHU6_2508_MONOMER, MetaCyc_GHU6_3651_MONOMER, MetaCyc_GHU6_4193_MONOMER, Alide2_1148, Alide2_3616, MetaCyc_GHU6_1159_MONOMER, MetaCyc_GHU6_3662_MONOMER, Alide2_2605, Alide2_2606, Alide2_1705, Alide2_3777, MetaCyc_GHU6_1727_MONOMER, Alide2_1021, Alide2_3047, Alide2_3130, Alide2_3131, MetaCyc_GHU6_3165_MONOMER, MetaCyc_GHU6_1029_MONOMER, MetaCyc_GHU6_3081_MONOMER, MetaCyc_GHU6_3166_MONOMER, Alide2_1719, Alide2_2457, Alide2_2115, MetaCyc_GHU6_2140_MONOMER, Alide2_0080, Alide2_1721, Alide2_2455, Alide2_4414, Alide2_2469, Alide2_0283, Alide2_1344, Alide2_1710, Alide2_2612, Alide2_0596, Alide2_2293, Alide2_2415, Alide2_2416, Alide2_2417, Alide2_2534, Alide2_2535, Alide2_3024, MetaCyc_GHU6_2651_MONOMER, MetaCyc_GHU6_4636_MONOMER, Alide2_2211, Alide2_2212, Alide2_2213, Alide2_2214, MetaCyc_GHU6_1882_MONOMER, MetaCyc_GHU6_3585_MONOMER, MetaCyc_GHU6_2636_MONOMER, MetaCyc_GHU6_3542_MONOMER, MetaCyc_GHU6_1168_MONOMER, MetaCyc_GHU6_3283_MONOMER, MetaCyc_GHU6_4168_MONOMER, MetaCyc_GHU6_4392_MONOMER, MetaCyc_GHU6_4477_MONOMER